A KEGG organism pathway
Organism: Streptomyces broussonetiae (Prokaryotes > Bacteria > Actinomycetota > Streptomyces)
The steps and any description are KEGG's general ones. This genome's genes are matched to them by orthology.
Only part of this genome's gene assignments is listed here. (part 2 of 2)

[Further reactions]
- Pyruvate <=> Acetyl-CoA. 2 Reduced ferredoxin + Acetyl-CoA + CO2 + 2 H+ <=> 2 Oxidized ferredoxin + Pyruvate + CoA (R01196, EC 1.2.7.11). Catalysed by 2-oxoglutarate/2-oxoacid ferredoxin oxidoreductase subunit beta: GQF42_25715.
- 4-Coumarate <=> 4-Hydroxystyrene. 4-Coumarate <=> 4-Hydroxystyrene + CO2 (R02952, EC 4.1.1.102). Catalysed by flavin prenyltransferase: GQF42_01315, GQF42_01330, GQF42_01340, GQF42_25410, GQF42_40260.
- Sinapyl alcohol <=> Syringyl lignin (R03919, EC 1.11.1.21). Catalysed by catalase-peroxidase: katG (GQF42_40075).
- Dopamine <=> 3,4-Dihydroxyphenylacetaldehyde. Dopamine + H2O + Oxygen <=> 3,4-Dihydroxyphenylacetaldehyde + Ammonia + Hydrogen peroxide (R04300, EC 1.4.3.4). Catalysed by monoamine oxidase: GQF42_04325, GQF42_17360.
- Pyrrole-2-carbonyl-[pcp] + Novclobiocin 104 <=> Clorobiocin. Novclobiocin 104 + Pyrrole-2-carbonyl-[pcp] <=> Clorobiocin (R06775). Catalysed by clorobiocin/coumermycin A biosynthesis protein CloN6/CouN6: GQF42_07525.
- L-Tyrosine <=> 3-(4-Hydroxyphenyl)pyruvate. L-Tyrosine + 2-Oxoglutarate <=> 3-(4-Hydroxyphenyl)pyruvate + L-Glutamate (R00734, EC 2.6.1.1, 2.6.1.9). Catalysed by aspartate aminotransferase: GQF42_25940; histidinol-phosphate aminotransferase: GQF42_12130, GQF42_13235, hisC.
- Pyrrole-2-carbonyl-[pcp] + Coumermycin D <=> Coumermycin A1. Coumermycin D + 2 Pyrrole-2-carbonyl-[pcp] <=> Coumermycin A1 (R06768). Catalysed by clorobiocin/coumermycin A biosynthesis protein CloN6/CouN6: GQF42_07525.
- Coniferyl alcohol <=> Guaiacyl lignin (R02596, EC 1.11.1.21). Catalysed by catalase-peroxidase: katG.
- 4-Coumaryl alcohol <=> p-Hydroxyphenyl lignin (R04007, EC 1.11.1.21). Catalysed by catalase-peroxidase: katG.
- Isopentenyl diphosphate + Geranyl diphosphate <=> 2-cis,6-trans-Farnesyl diphosphate. Geranyl diphosphate + Isopentenyl diphosphate <=> 2-cis,6-trans-Farnesyl diphosphate + Diphosphate (R08528, EC 2.5.1.68). Catalysed by short-chain Z-isoprenyl diphosphate synthase: GQF42_27600.
- Dimethylallyl diphosphate <=> tRNA containing 6-isopentenyladenosine. Dimethylallyl diphosphate + tRNA adenine <=> Diphosphate + tRNA containing 6-isopentenyladenosine (R01122, EC 2.5.1.75). Catalysed by tRNA dimethylallyltransferase: miaA (GQF42_31655).
- Dimethylallyl diphosphate <=> 1-Hydroxy-2-methyl-2-butenyl 4-diphosphate. Dimethylallyl diphosphate + 2 Oxidized ferredoxin + H2O <=> 1-Hydroxy-2-methyl-2-butenyl 4-diphosphate + 2 Reduced ferredoxin + 2 H+ (R08210, EC 1.17.7.4). Catalysed by 4-hydroxy-3-methylbut-2-en-1-yl diphosphate reductase: ispH, GQF42_27740.
- Chorismate <=> 3-[(1-Carboxyvinyl)oxy]benzoate. Chorismate <=> 3-[(1-Carboxyvinyl)oxy]benzoate + H2O (R10666, EC 4.2.1.151). Catalysed by chorismate dehydratase: GQF42_25480.
- 3-[(1-Carboxyvinyl)oxy]benzoate <=> 6-Amino-6-deoxyfutalosine. S-Adenosyl-L-methionine + 3-[(1-Carboxyvinyl)oxy]benzoate + H2O <=> 6-Amino-6-deoxyfutalosine + L-Methionine + HCO3- (R10667, EC 2.5.1.120). Catalysed by aminodeoxyfutalosine synthase: mqnE (GQF42_25420), mqnE (GQF42_32270).
- Dehypoxanthine futalosine <=> Cyclic dehypoxanthine futalosine. Dehypoxanthine futalosine + S-Adenosyl-L-methionine <=> Cyclic dehypoxanthine futalosine + 5'-Deoxyadenosine + L-Methionine (R08588, EC 1.21.98.1). Catalysed by cyclic dehypoxanthinyl futalosine synthase: mqnC (GQF42_25490), mqnC (GQF42_32260).
- 2,3-Dihydroxybenzoate <=> Enterochelin. 6 ATP + 3 2,3-Dihydroxybenzoate + 3 L-Serine <=> Enterochelin + 6 AMP + 6 Diphosphate (R07644, EC 6.3.2.14). Catalysed by enterobactin synthetase component D / holo-[acyl-carrier protein] synthase: GQF42_37260.
- L-Valine <=> 3-Methyl-2-oxobutanoic acid. L-Valine + Pyruvate <=> 3-Methyl-2-oxobutanoic acid + L-Alanine (R01215, EC 2.6.1.66). Catalysed by alanine-synthesizing transaminase: GQF42_27450, GQF42_33540.
- L-Valine <=> 3-Methyl-2-oxobutanoic acid. L-Valine + H2O + NAD+ <=> 3-Methyl-2-oxobutanoic acid + Ammonia + NADH + H+ (R01434, EC 1.4.1.23). Catalysed by valine dehydrogenase (NAD+): GQF42_22000.
- 2-Oxoglutarate <=> Succinyl-CoA. 2 Reduced ferredoxin + Succinyl-CoA + CO2 + 2 H+ <=> 2 Oxidized ferredoxin + 2-Oxoglutarate + CoA (R01197, EC 1.2.7.11, 1.2.7.3). Catalysed by 2-oxoglutarate/2-oxoacid ferredoxin oxidoreductase subunit beta: GQF42_25715.
- 2-Oxoglutarate <=> Succinyl-CoA. 2-Oxoglutarate + CoA + NAD+ <=> Succinyl-CoA + CO2 + NADH + H+ (R08549, EC 1.2.1.105). Catalysed by dihydrolipoyl dehydrogenase: lpdA.
- L-Glutamate <=> 2-Oxoglutarate. 2 L-Glutamate + NADP+ <=> L-Glutamine + 2-Oxoglutarate + NADPH + H+ (R00114, EC 1.4.1.13). Catalysed by glutamate synthase (NADPH) large chain: gltB (GQF42_13095); glutamate synthase (NADPH) small chain: gltD (GQF42_12750), gltD (GQF42_13090).
- L-Glutamate <=> L-Glutamyl 5-phosphate. ATP + L-Glutamate <=> ADP + L-Glutamyl 5-phosphate (R00239, EC 2.7.2.11). Catalysed by glutamate 5-kinase: GQF42_16320.
- L-Glutamate <=> N-Acetyl-L-glutamate. Acetyl-CoA + L-Glutamate <=> CoA + N-Acetyl-L-glutamate (R00259, EC 2.3.1.1). Catalysed by amino-acid N-acetyltransferase: GQF42_24855; glutamate N-acetyltransferase / amino-acid N-acetyltransferase: argJ (GQF42_10545); N-acetylglutamate synthase: GQF42_28200.
- N-Acetyl-L-glutamate <=> N-Acetyl-L-glutamate 5-phosphate. ATP + N-Acetyl-L-glutamate <=> ADP + N-Acetyl-L-glutamate 5-phosphate (R02649, EC 2.7.2.8). Catalysed by acetylglutamate kinase: argB (GQF42_10540).
- L-Glutamate + L-Aspartate 4-semialdehyde <=> 2-Oxoglutarate + L-2,4-Diaminobutanoate (R06977, EC 2.6.1.76). Catalysed by diaminobutyrate-2-oxoglutarate transaminase: ectB (GQF42_12180), GQF42_31715.
- Uroporphyrinogen I <=> Coproporphyrinogen I. Uroporphyrinogen I <=> Coproporphyrinogen I + 4 CO2 (R04972, EC 4.1.1.37). Catalysed by uroporphyrinogen decarboxylase: hemE.
- Coproporphyrinogen III <=> Coproporphyrin III. Coproporphyrinogen III + 3 Oxygen <=> Coproporphyrin III + 3 Hydrogen peroxide (R04178, EC 1.3.3.15). Catalysed by protoporphyrinogen/coproporphyrinogen III oxidase: hemG.
- 3-Phospho-D-glycerate <=> 3-Phospho-D-glyceroyl phosphate. ATP + 3-Phospho-D-glycerate <=> ADP + 3-Phospho-D-glyceroyl phosphate (R01512, EC 2.7.2.3). Catalysed by phosphoglycerate kinase: pgk (GQF42_12580).
- L-Serine <=> Pyruvate. L-Serine <=> Pyruvate + Ammonia (R00220, EC 4.3.1.19). Catalysed by threonine dehydratase: GQF42_03515, GQF42_05815, GQF42_27330.
- O-Phospho-L-serine <=> 3-Phosphonooxypyruvate. O-Phospho-L-serine + 2-Oxoglutarate <=> 3-Phosphonooxypyruvate + L-Glutamate (R04173, EC 2.6.1.52). Catalysed by phosphoserine aminotransferase: serC (GQF42_20680).
- L-Cystathionine <=> L-Homocysteine. L-Cystathionine + H2O <=> L-Homocysteine + Ammonia + Pyruvate (R01286, EC 4.4.1.13). Catalysed by cysteine-S-conjugate beta-lyase: GQF42_39620.
- L-Homocysteine <=> L-Methionine. 5-Methyltetrahydrofolate + L-Homocysteine <=> Tetrahydrofolate + L-Methionine (R00946, EC 2.1.1.13). Catalysed by 5-methyltetrahydrofolate--homocysteine methyltransferase: metH (GQF42_10955).
- 2-(2'-Methylthio)ethylmalic acid <=> 3-(2'-Methylthio)ethylmalic acid (R08620, EC 4.2.1.170). Catalysed by 3-isopropylmalate/(R)-2-methylmalate dehydratase large subunit: leuC.
- 2-Oxo-5-methylthiopentanoic acid <=> Homomethionine. 2-Oxo-5-methylthiopentanoic acid + L-Amino acid <=> Homomethionine + 2-Oxo acid (R08622, EC 2.6.1.-). Catalysed by branched-chain amino acid aminotransferase: GQF42_10315, GQF42_30345, GQF42_41555.
- L-Homocysteine <=> L-Methionine. S-Methyl-L-methionine + L-Homocysteine <=> 2 L-Methionine (R11063, EC 2.1.1.10). Catalysed by homocysteine S-methyltransferase: mmuM (GQF42_33120).
- D-Glycerate <=> 2-Phospho-D-glycerate. D-Glycerate + ATP <=> 2-Phospho-D-glycerate + ADP (R08572, EC 2.7.1.165). Catalysed by glycerate 2-kinase: GQF42_34465.
- 2-Phospho-D-glycerate <=> 3-Phospho-D-glycerate (R01518, EC 5.4.2.11). Catalysed by 2,3-bisphosphoglycerate-dependent phosphoglycerate mutase: GQF42_21200.
- Ammonia <=> L-Glutamine. L-Glutamine + H2O <=> L-Glutamate + Ammonia (R00256, EC 3.5.1.2, 6.3.5.5). Catalysed by glutaminase: GQF42_06575; carbamoyl-phosphate synthase large subunit: carB; carbamoyl-phosphate synthase small subunit: carA; phosphoribosylformylglycinamidine synthase subunit PurQ / glutaminase: purQ (GQF42_22035).
- L-Proline <=> (S)-1-Pyrroline-5-carboxylate. L-Proline + NAD+ <=> (S)-1-Pyrroline-5-carboxylate + NADH + H+ (R01248, EC 1.5.1.2). Catalysed by pyrroline-5-carboxylate reductase: proC (GQF42_25020).
- L-Proline <=> (S)-1-Pyrroline-5-carboxylate. L-Proline + NADP+ <=> (S)-1-Pyrroline-5-carboxylate + NADPH + H+ (R01251, EC 1.5.1.2). Catalysed by pyrroline-5-carboxylate reductase: proC.
- ATP + Glycerol <=> ADP + sn-Glycerol 3-phosphate (R00847, EC 2.7.1.30). Catalysed by glycerol kinase: glpK (GQF42_03685), glpK (GQF42_09540), glpK (GQF42_10970).
- Links sn-Glycerol 3-phosphate and Glycerol. sn-Glycerol 3-phosphate + H2O <=> Glycerol + Orthophosphate (R00841, EC 3.1.3.21). Catalysed by glycerol-1-phosphatase: GQF42_11710.
- Links D-Glyceraldehyde and D-Glycerate. D-Glyceraldehyde + NAD+ + H2O <=> D-Glycerate + NADH + H+ (R01752, EC 1.2.1.3). Catalysed by aldehyde dehydrogenase (NAD+): GQF42_06015, GQF42_11265, GQF42_14605, GQF42_24630, GQF42_27110.
- CDP-diacylglycerol <=> Phosphatidylserine. CDP-diacylglycerol + L-Serine <=> CMP + Phosphatidylserine (R01800, EC 2.7.8.8). Catalysed by CDP-diacylglycerol---serine O-phosphatidyltransferase: pssA (GQF42_34470).
- Phosphatidylserine <=> Phosphatidylethanolamine. Phosphatidylserine <=> Phosphatidylethanolamine + CO2 (R02055, EC 4.1.1.65). Catalysed by phosphatidylserine decarboxylase: GQF42_34475.
- Phosphatidate <=> CDP-diacylglycerol. CTP + Phosphatidate <=> Diphosphate + CDP-diacylglycerol (R01799, EC 2.7.7.41). Catalysed by phosphatidate cytidylyltransferase: GQF42_30875.
- Phosphatidate <=> 1-Acyl-sn-glycerol 3-phosphate. Phosphatidate + CoA <=> 1-Acyl-sn-glycerol 3-phosphate + Acyl-CoA (R02241, EC 2.3.1.51). Catalysed by 1-acyl-sn-glycerol-3-phosphate acyltransferase: GQF42_08560, GQF42_10440, GQF42_11565, GQF42_13595.
- Phosphatidylcholine <=> 1,2-Diacyl-sn-glycerol. Phosphatidylcholine + H2O <=> 1,2-Diacyl-sn-glycerol + Choline phosphate (R01312, EC 3.1.4.3). Catalysed by phospholipase C: GQF42_00180, GQF42_03475, GQF42_06150, GQF42_37310, GQF42_40165, GQF42_43540.
- Links Triacylglycerol and 1,2-Diacyl-sn-glycerol. Triacylglycerol + CoA <=> 1,2-Diacyl-sn-glycerol + Acyl-CoA (R02251, EC 2.3.1.20). Catalysed by wax synthase / diacylglycerol O-acyltransferase: GQF42_38555.
- Phosphatidylethanolamine <=> 1,2-Diacyl-sn-glycerol. Phosphatidylethanolamine + H2O <=> 1,2-Diacyl-sn-glycerol + Ethanolamine phosphate (R02052, EC 3.1.4.3). Catalysed by phospholipase C: GQF42_00180, GQF42_03475, GQF42_06150, GQF42_37310, GQF42_40165, GQF42_43540.
- L-Ornithine <=> L-Glutamate 5-semialdehyde. L-Ornithine + 2-Oxoglutarate <=> L-Glutamate 5-semialdehyde + L-Glutamate (R00667, EC 2.6.1.13). Catalysed by ornithine--oxo-acid transaminase: rocD (GQF42_08545), rocD (GQF42_26775), GQF42_37655.
- N-Acetyl-L-glutamate 5-semialdehyde <=> N-Acetyl-L-glutamate 5-phosphate. N-Acetyl-L-glutamate 5-semialdehyde + Orthophosphate + NADP+ <=> N-Acetyl-L-glutamate 5-phosphate + NADPH + H+ (R03443, EC 1.2.1.38). Catalysed by N-acetyl-gamma-glutamyl-phosphate reductase: GQF42_10550.
- sn-Glycerol 3-phosphate <=> Glycerone phosphate. sn-Glycerol 3-phosphate + NAD+ <=> Glycerone phosphate + NADH + H+ (R00842, EC 1.1.1.94). Catalysed by glycerol-3-phosphate dehydrogenase (NAD(P)+): GQF42_30570.
- sn-Glycerol 3-phosphate <=> Glycerone phosphate. sn-Glycerol 3-phosphate + NADP+ <=> Glycerone phosphate + NADPH + H+ (R00844, EC 1.1.1.94). Catalysed by glycerol-3-phosphate dehydrogenase (NAD(P)+): GQF42_30570.
- sn-Glycerol 3-phosphate <=> Glycerone phosphate. sn-Glycerol 3-phosphate + FAD <=> Glycerone phosphate + FADH2 (R00848, EC 1.1.5.3). Catalysed by glycerol-3-phosphate dehydrogenase: GQF42_10975, GQF42_26445, GQF42_38270, GQF42_40530.
- D-Ribulose 5-phosphate <=> D-Xylulose 5-phosphate (R01529, EC 5.1.3.1). Catalysed by ribulose-phosphate 3-epimerase: rpe (GQF42_09940).
- 2-Polyprenyl-6-methoxy-1,4-benzoquinone <=> 2-Polyprenyl-3-methyl-6-methoxy-1,4-benzoquinone. 2-Polyprenyl-6-methoxy-1,4-benzoquinone + S-Adenosyl-L-methionine <=> 2-Polyprenyl-3-methyl-6-methoxy-1,4-benzoquinone + S-Adenosyl-L-homocysteine (R08774). Catalysed by demethylmenaquinone methyltransferase / 2-methoxy-6-polyprenyl-1,4-benzoquinol methylase: GQF42_25500.
- D-Fructose 6-phosphate <=> D-Fructose 1,6-bisphosphate. ATP + D-Fructose 6-phosphate <=> ADP + D-Fructose 1,6-bisphosphate (R00756, EC 2.7.1.11). Catalysed by ATP-dependent phosphofructokinase / diphosphate-dependent phosphofructokinase: GQF42_08520, GQF42_13580, GQF42_29660.
- D-Fructose 1,6-bisphosphate <=> Glycerone phosphate + D-Glyceraldehyde 3-phosphate (R01068, EC 4.1.2.13). Catalysed by fructose-bisphosphate aldolase, class II: GQF42_06935.
- D-Glyceraldehyde 3-phosphate <=> 3-Phospho-D-glyceroyl phosphate. D-Glyceraldehyde 3-phosphate + Orthophosphate + NAD+ <=> 3-Phospho-D-glyceroyl phosphate + NADH + H+ (R01061, EC 1.2.1.12). Catalysed by glyceraldehyde 3-phosphate dehydrogenase (phosphorylating): gap (GQF42_12585), gap (GQF42_40785).
- D-Glyceraldehyde 3-phosphate + D-Fructose 6-phosphate <=> D-Erythrose 4-phosphate + D-Xylulose 5-phosphate. D-Fructose 6-phosphate + D-Glyceraldehyde 3-phosphate <=> D-Erythrose 4-phosphate + D-Xylulose 5-phosphate (R01067, EC 2.2.1.1). Catalysed by transketolase: GQF42_37770.
- D-Glyceraldehyde 3-phosphate + Sedoheptulose 7-phosphate <=> D-Xylulose 5-phosphate + D-Ribose 5-phosphate. Sedoheptulose 7-phosphate + D-Glyceraldehyde 3-phosphate <=> D-Ribose 5-phosphate + D-Xylulose 5-phosphate (R01641, EC 2.2.1.1). Catalysed by transketolase: GQF42_37770.
- D-Glyceraldehyde 3-phosphate + Sedoheptulose 7-phosphate <=> D-Erythrose 4-phosphate + D-Fructose 6-phosphate. Sedoheptulose 7-phosphate + D-Glyceraldehyde 3-phosphate <=> D-Erythrose 4-phosphate + D-Fructose 6-phosphate (R08575, EC 2.2.1.2). Catalysed by transaldolase: tal (GQF42_12495), tal (GQF42_37200).
- D-Fructose 6-phosphate <=> D-Fructose 1,6-bisphosphate. D-Fructose 1,6-bisphosphate + H2O <=> D-Fructose 6-phosphate + Orthophosphate (R00762, EC 3.1.3.11). Catalysed by fructose-1,6-bisphosphatase II: glpX (GQF42_27710).
- D-Fructose 6-phosphate <=> D-Fructose 1,6-bisphosphate. Diphosphate + D-Fructose 6-phosphate <=> Orthophosphate + D-Fructose 1,6-bisphosphate (R00764, EC 2.7.1.90). Catalysed by ATP-dependent phosphofructokinase / diphosphate-dependent phosphofructokinase: GQF42_08520, GQF42_13580, GQF42_29660.
- 2-Oxoadipate <=> Glutaryl-CoA. 2-Oxoadipate + CoA + NAD+ <=> Glutaryl-CoA + CO2 + NADH + H+ (R01933, EC 1.2.1.-). Catalysed by dihydrolipoyl dehydrogenase: lpdA.
- Glutaryl-CoA <=> Crotonoyl-CoA. Glutaryl-CoA + Electron-transferring flavoprotein <=> Crotonoyl-CoA + Reduced electron-transferring flavoprotein + CO2 (R02488, EC 1.3.8.6). Catalysed by glutaryl-CoA dehydrogenase: GQF42_11515.
- Cephalosporin C <=> (7R)-7-(5-Carboxy-5-oxopentanoyl)aminocephalosporinate. Cephalosporin C + H2O + Oxygen <=> (7R)-7-(5-Carboxy-5-oxopentanoyl)aminocephalosporinate + Ammonia + Hydrogen peroxide (R07400, EC 1.4.3.3). Catalysed by D-amino-acid oxidase: GQF42_37510.
- Indole <=> L-Tryptophan. L-Serine + Indole <=> L-Tryptophan + H2O (R00674, EC 4.2.1.20). Catalysed by tryptophan synthase alpha chain: GQF42_13145; tryptophan synthase beta chain: trpB.
- Urea <=> Urea-1-carboxylate. ATP + Urea + HCO3- <=> ADP + Orthophosphate + Urea-1-carboxylate (R00774, EC 6.3.4.6). Catalysed by urea/guanidine carboxylase: uca (GQF42_35930).
- Urea-1-carboxylate <=> CO2. Urea-1-carboxylate + H2O <=> 2 CO2 + 2 Ammonia (R00005, EC 3.5.1.54). Catalysed by allophanate hydrolase: GQF42_35925.
- L-Arginine <=> L-Citrulline. L-Arginine + H2O <=> L-Citrulline + Ammonia (R00552, EC 3.5.3.6). Catalysed by arginine deiminase: GQF42_32360.
- Propanoyl-CoA <=> (S)-Methylmalonyl-CoA. ATP + Propanoyl-CoA + HCO3- <=> ADP + Orthophosphate + (S)-Methylmalonyl-CoA (R01859, EC 6.4.1.3). Catalysed by acetyl-CoA/propionyl-CoA/long-chain acyl-CoA carboxylase, biotin carboxylase, biotin carboxyl carrier protein: GQF42_27155; propionyl-CoA/long-chain acyl-CoA carboxylase carboxyl transferase subunit: GQF42_27175; acyl-CoA carboxylase epsilon subunit: GQF42_27170.
- D-Glucose 1-phosphate <=> alpha-D-Glucose 6-phosphate (R00959, EC 5.4.2.2). Catalysed by phosphoglucomutase: GQF42_05240.
- D-Glucono-1,5-lactone 6-phosphate <=> 6-Phospho-D-gluconate. D-Glucono-1,5-lactone 6-phosphate + H2O <=> 6-Phospho-D-gluconate (R02035, EC 3.1.1.31). Catalysed by 6-phosphogluconolactonase: pgl (GQF42_12510).
- 6-Phospho-D-gluconate <=> D-Ribulose 5-phosphate. 6-Phospho-D-gluconate + NADP+ <=> D-Ribulose 5-phosphate + CO2 + NADPH + H+ (R01528, EC 1.1.1.44). Catalysed by 6-phosphogluconate dehydrogenase: gnd (GQF42_22885), gnd (GQF42_37180), gndA (GQF42_38480).
- 6-Phospho-D-gluconate <=> D-Ribulose 5-phosphate. 6-Phospho-D-gluconate + NAD+ <=> D-Ribulose 5-phosphate + CO2 + NADH + H+ (R10221, EC 1.1.1.343). Catalysed by 6-phosphogluconate dehydrogenase: gnd, gndA.
- D-Glucose 1-phosphate <=> D-Glucose 6-phosphate (R08639, EC 5.4.2.2). Catalysed by phosphoglucomutase: GQF42_05240.
- D-Glucose 6-phosphate <=> D-Glucose. ATP + D-Glucose <=> ADP + D-Glucose 6-phosphate (R00299, EC 2.7.1.2). Catalysed by glucokinase: GQF42_07035, GQF42_13625, GQF42_20970, GQF42_33675.
- myo-Inositol <=> 2,4,6/3,5-Pentahydroxycyclohexanone. myo-Inositol + NAD+ <=> 2,4,6/3,5-Pentahydroxycyclohexanone + NADH + H+ (R01183, EC 1.1.1.18). Catalysed by myo-inositol 2-dehydrogenase / D-chiro-inositol 1-dehydrogenase: GQF42_06145.
- 2-Deoxystreptamine <=> 2'-N-Acetylparomamine. UDP-N-acetyl-alpha-D-glucosamine + 2-Deoxystreptamine <=> UDP + 2'-N-Acetylparomamine (R08894, EC 2.4.1.283). Catalysed by 2-deoxystreptamine N-acetyl-D-glucosaminyltransferase / 2-deoxystreptamine glucosyltransferase: GQF42_00970.
- 2-Deoxystreptamine <=> 2'-Deamino-2'-hydroxyparomamine. UDP-glucose + 2-Deoxystreptamine <=> UDP + 2'-Deamino-2'-hydroxyparomamine (R10096, EC 2.4.1.284). Catalysed by 2-deoxystreptamine N-acetyl-D-glucosaminyltransferase / 2-deoxystreptamine glucosyltransferase: GQF42_00970.
- Starch <=> D-Glucose 1-phosphate. Starch + Orthophosphate <=> Amylose + D-Glucose 1-phosphate (R02111, EC 2.4.1.1). Catalysed by glycogen phosphorylase: glgP (GQF42_29750); 4-alpha-glucanotransferase: malQ (GQF42_16985).
- Starch <=> Maltose + Dextrin. Starch <=> Dextrin + Maltose (R02112, EC 3.2.1.1). Catalysed by maltose alpha-D-glucosyltransferase / alpha-amylase: treS (GQF42_05650), treS (GQF42_29740).
- Maltodextrin <=> Maltose. Maltodextrin + H2O <=> Maltose (R11262, EC 3.2.1.1). Catalysed by maltose alpha-D-glucosyltransferase / alpha-amylase: treS.
- Succinate <=> Succinyl-CoA. ATP + Succinate + CoA <=> ADP + Orthophosphate + Succinyl-CoA (R00405, EC 6.2.1.5). Catalysed by succinyl-CoA synthetase alpha subunit: sucD (GQF42_26630); succinyl-CoA synthetase beta subunit: sucC (GQF42_26625).
- Succinate <=> Fumarate. Quinone + Succinate <=> Hydroquinone + Fumarate (R02164, EC 1.3.5.1). Catalysed by succinate dehydrogenase flavoprotein subunit: sdhA (GQF42_38785); succinate dehydrogenase iron-sulfur subunit: sdhB (GQF42_26835); succinate dehydrogenase cytochrome b subunit: sdhC (GQF42_26850), GQF42_38780.
- L-Threonine <=> 2-Oxobutanoate. L-Threonine <=> 2-Oxobutanoate + Ammonia (R00996, EC 4.3.1.19). Catalysed by threonine dehydratase: GQF42_03515, GQF42_05815, GQF42_27330.
- Dihydrokalafungin dihydroquinone form <=> DHKred-OH. Dihydrokalafungin dihydroquinone form + Reduced FMN + Oxygen <=> DHKred-OH + FMN + H2O (R09313, EC 1.14.14.-). Catalysed by two-component flavin-dependent monooxygenase: GQF42_04675.
- Penicillin <=> Penicilloic acid. Penicillin + H2O <=> Penicilloic acid (R06363, EC 3.5.2.6). Catalysed by beta-lactamase class A: GQF42_40095.
- Aminofructose 6-phosphate <=> Iminoerythrose 4-phosphate. Aminofructose 6-phosphate + D-Ribose 5-phosphate <=> Iminoerythrose 4-phosphate + Sedoheptulose 7-phosphate (R06590, EC 2.2.1.1). Catalysed by transketolase: GQF42_37770.
- AMP <=> ADP. ATP + AMP <=> 2 ADP (R00127, EC 2.7.4.3). Catalysed by adenylate kinase: GQF42_26180.
- IMP <=> 1-(5'-Phosphoribosyl)-5-formamido-4-imidazolecarboxamide. IMP + H2O <=> 1-(5'-Phosphoribosyl)-5-formamido-4-imidazolecarboxamide (R01127, EC 3.5.4.10). Catalysed by phosphoribosylaminoimidazolecarboxamide formyltransferase / IMP cyclohydrolase: purH (GQF42_26655).
- Xanthosine 5'-phosphate <=> Xanthine. Xanthosine 5'-phosphate + Diphosphate <=> Xanthine + 5-Phospho-alpha-D-ribose 1-diphosphate (R02142, EC 2.4.2.8). Catalysed by hypoxanthine phosphoribosyltransferase: hpt (GQF42_24715).
- Xanthosine 5'-phosphate <=> Xanthosine. Xanthosine 5'-phosphate + H2O <=> Xanthosine + Orthophosphate (R02719, EC 3.1.3.5). Catalysed by 5'-nucleotidase: GQF42_10780; 5'-nucleotidase: GQF42_17910.
- L-Asparagine <=> L-Aspartate. L-Asparagine + H2O <=> L-Aspartate + Ammonia (R00485, EC 3.5.1.1). Catalysed by L-asparaginase: GQF42_04090.
- Sulfate <=> Adenylyl sulfate. ATP + Sulfate <=> Diphosphate + Adenylyl sulfate (R00529, EC 2.7.7.4). Catalysed by sulfate adenylyltransferase subunit 2: cysD (GQF42_33030).
- L-Asparagine <=> L-Aspartate. ATP + L-Aspartate + L-Glutamine + H2O <=> AMP + Diphosphate + L-Asparagine + L-Glutamate (R00578, EC 6.3.5.4). Catalysed by asparagine synthase (glutamine-hydrolysing): asnB (GQF42_06130), asnB (GQF42_29995), asnB (GQF42_36640).
- (S)-Lactate <=> Pyruvate. (S)-Lactate + NAD+ <=> Pyruvate + NADH + H+ (R00703, EC 1.1.1.27). Catalysed by L-lactate dehydrogenase: GQF42_44580.
- Ethanol <=> Acetaldehyde. Ethanol + NADP+ <=> Acetaldehyde + NADPH + H+ (R00746, EC 1.1.1.2). Catalysed by alcohol dehydrogenase (NADP+): GQF42_27255.
- Ethanol <=> Acetaldehyde. Ethanol + NAD+ <=> Acetaldehyde + NADH + H+ (R00754, EC 1.1.1.1). Catalysed by alcohol dehydrogenase: GQF42_32205; S-(hydroxymethyl)glutathione dehydrogenase / alcohol dehydrogenase: GQF42_11260, GQF42_14510; alcohol dehydrogenase, propanol-preferring: GQF42_33955, GQF42_36045, GQF42_36955, GQF42_40340, GQF42_41360.
- 5-Phosphoribosylamine <=> 5-Phospho-alpha-D-ribose 1-diphosphate. 5-Phosphoribosylamine + Diphosphate + L-Glutamate <=> L-Glutamine + 5-Phospho-alpha-D-ribose 1-diphosphate + H2O (R01072, EC 2.4.2.14). Catalysed by amidophosphoribosyltransferase: GQF42_22015.
- L-Leucine <=> 4-Methyl-2-oxopentanoate. L-Leucine + 2-Oxoglutarate <=> 4-Methyl-2-oxopentanoate + L-Glutamate (R01090, EC 2.6.1.42). Catalysed by branched-chain amino acid aminotransferase: GQF42_10315, GQF42_30345, GQF42_41555.
- Butanoyl-CoA <=> Crotonoyl-CoA. Butanoyl-CoA + FAD <=> FADH2 + Crotonoyl-CoA (R01175, EC 1.3.8.7). Catalysed by acyl-CoA dehydrogenase: GQF42_04270, GQF42_04275, GQF42_08050, GQF42_11170, GQF42_32415, GQF42_36770.
- alpha-D-Glucose <=> beta-D-Glucose (R01602, EC 5.1.3.3). Catalysed by aldose 1-epimerase: GQF42_14955, GQF42_15035, GQF42_23905.
- beta-D-Glucose <=> beta-D-Glucose 6-phosphate. ATP + beta-D-Glucose <=> ADP + beta-D-Glucose 6-phosphate (R01600, EC 2.7.1.2). Catalysed by glucokinase: GQF42_07035, GQF42_13625, GQF42_20970, GQF42_33675.
- beta-D-Glucose <=> beta-D-Glucose 6-phosphate. Polyphosphate + beta-D-Glucose <=> Polyphosphate + beta-D-Glucose 6-phosphate (R02187, EC 2.7.1.63). Catalysed by polyphosphate glucokinase: GQF42_27745.
- Apo-[acyl-carrier protein] <=> Acyl-carrier protein. CoA + Apo-[acyl-carrier protein] <=> Adenosine 3',5'-bisphosphate + Acyl-carrier protein (R01625, EC 2.7.8.7). Catalysed by holo-[acyl-carrier protein] synthase: GQF42_26270; enterobactin synthetase component D / holo-[acyl-carrier protein] synthase: GQF42_37260.
- alpha-D-Glucose <=> alpha-D-Glucose 6-phosphate. ATP + alpha-D-Glucose <=> ADP + alpha-D-Glucose 6-phosphate (R01786, EC 2.7.1.2). Catalysed by glucokinase: GQF42_07035, GQF42_13625, GQF42_20970, GQF42_33675.
- (S)-3-Hydroxybutanoyl-CoA <=> Acetoacetyl-CoA. (S)-3-Hydroxybutanoyl-CoA + NAD+ <=> Acetoacetyl-CoA + NADH + H+ (R01975, EC 1.1.1.35). Catalysed by 3-hydroxyacyl-CoA dehydrogenase / enoyl-CoA hydratase / 3-hydroxybutyryl-CoA epimerase: GQF42_37475.
- alpha-D-Glucose <=> alpha-D-Glucose 6-phosphate. Polyphosphate + alpha-D-Glucose <=> Polyphosphate + alpha-D-Glucose 6-phosphate (R02189, EC 2.7.1.63). Catalysed by polyphosphate glucokinase: GQF42_27745.
- N-Acetylornithine <=> N-Acetyl-L-glutamate 5-semialdehyde. N-Acetylornithine + 2-Oxoglutarate <=> N-Acetyl-L-glutamate 5-semialdehyde + L-Glutamate (R02283, EC 2.6.1.11). Catalysed by acetylornithine/N-succinyldiaminopimelate aminotransferase: GQF42_10535.
- Prunasin <=> Mandelonitrile. Prunasin + H2O <=> Mandelonitrile + D-Glucose (R02558, EC 3.2.1.21). Catalysed by beta-glucosidase: GQF42_14965; beta-glucosidase: GQF42_15725, GQF42_17705, GQF42_37055.
- Long-chain alcohol <=> Wax ester. Long-chain acyl-CoA + Long-chain alcohol <=> CoA + Wax ester (R13459, EC 2.3.1.75). Catalysed by wax synthase / diacylglycerol O-acyltransferase: GQF42_38555.
- Prunasin <=> Amygdalin. Prunasin + D-Glucose <=> Amygdalin + H2O (R02985, EC 3.2.1.21). Catalysed by beta-glucosidase: GQF42_14965; beta-glucosidase: GQF42_15725, GQF42_17705, GQF42_37055.
- (S)-3-Hydroxybutanoyl-CoA <=> Crotonoyl-CoA. (S)-3-Hydroxybutanoyl-CoA <=> Crotonoyl-CoA + H2O (R03026, EC 4.2.1.17). Catalysed by enoyl-CoA hydratase: GQF42_29850; 3-hydroxyacyl-CoA dehydrogenase / enoyl-CoA hydratase / 3-hydroxybutyryl-CoA epimerase: GQF42_37475.
- (S)-2-Methylbutanoyl-CoA <=> 2-Methylbut-2-enoyl-CoA. (S)-2-Methylbutanoyl-CoA + Acceptor <=> 2-Methylbut-2-enoyl-CoA + Reduced acceptor (R03172, EC 1.3.8.7). Catalysed by acyl-CoA dehydrogenase: GQF42_04270, GQF42_04275, GQF42_08050, GQF42_11170, GQF42_32415, GQF42_36770.
- Links (S)-2-Methylbutanoyl-CoA and CoA. (S)-2-Methylbutanoyl-CoA + Enzyme N6-(dihydrolipoyl)lysine <=> CoA + [Dihydrolipoyllysine-residue (2-methylpropanoyl)transferase] S-(2-methylbutanoyl)dihydrolipoyllysine (R03174, EC 2.3.1.168). Catalysed by 2-oxoisovalerate dehydrogenase E2 component (dihydrolipoyl transacylase): GQF42_23185, GQF42_23260.
- 5-Phosphoribosylamine <=> 5'-Phosphoribosylglycinamide. ATP + 5-Phosphoribosylamine + Glycine <=> ADP + Orthophosphate + 5'-Phosphoribosylglycinamide (R04144, EC 6.3.4.13). Catalysed by phosphoribosylamine---glycine ligase: purD (GQF42_22105).
- 5'-Phosphoribosyl-N-formylglycinamide <=> 2-(Formamido)-N1-(5'-phosphoribosyl)acetamidine. ATP + 5'-Phosphoribosyl-N-formylglycinamide + L-Glutamine + H2O <=> ADP + Orthophosphate + 2-(Formamido)-N1-(5'-phosphoribosyl)acetamidine + L-Glutamate (R04463, EC 6.3.5.3). Catalysed by phosphoribosylformylglycinamidine synthase subunit PurS: purS (GQF42_22040); phosphoribosylformylglycinamidine synthase subunit PurQ / glutaminase: purQ; phosphoribosylformylglycinamidine synthase subunit PurL: purL (GQF42_22030).
- Aminoimidazole ribotide <=> 5-Carboxyamino-1-(5-phospho-D-ribosyl)imidazole. ATP + Aminoimidazole ribotide + HCO3- <=> ADP + Orthophosphate + 5-Carboxyamino-1-(5-phospho-D-ribosyl)imidazole (R07404, EC 6.3.4.18). Catalysed by 5-(carboxyamino)imidazole ribonucleotide synthase: GQF42_18940.
- 5-Carboxyamino-1-(5-phospho-D-ribosyl)imidazole <=> 1-(5-Phospho-D-ribosyl)-5-amino-4-imidazolecarboxylate (R07405, EC 5.4.99.18). Catalysed by 5-(carboxyamino)imidazole ribonucleotide mutase: purE (GQF42_18935).
- 1-(5'-Phosphoribosyl)-5-amino-4-(N-succinocarboxamide)-imidazole <=> 1-(5'-Phosphoribosyl)-5-amino-4-imidazolecarboxamide. 1-(5'-Phosphoribosyl)-5-amino-4-(N-succinocarboxamide)-imidazole <=> Fumarate + 1-(5'-Phosphoribosyl)-5-amino-4-imidazolecarboxamide (R04559, EC 4.3.2.2). Catalysed by adenylosuccinate lyase: GQF42_08850.
- 1-(5'-Phosphoribosyl)-5-amino-4-imidazolecarboxamide <=> 1-(5'-Phosphoribosyl)-5-formamido-4-imidazolecarboxamide. 10-Formyltetrahydrofolate + 1-(5'-Phosphoribosyl)-5-amino-4-imidazolecarboxamide <=> Tetrahydrofolate + 1-(5'-Phosphoribosyl)-5-formamido-4-imidazolecarboxamide (R04560, EC 2.1.2.3). Catalysed by phosphoribosylaminoimidazolecarboxamide formyltransferase / IMP cyclohydrolase: purH.
- (2S,3S)-3-Hydroxy-2-methylbutanoyl-CoA <=> 2-Methylacetoacetyl-CoA. (2S,3S)-3-Hydroxy-2-methylbutanoyl-CoA + NAD+ <=> 2-Methylacetoacetyl-CoA + NADH + H+ (R04203, EC 1.1.1.35). Catalysed by 3-hydroxyacyl-CoA dehydrogenase / enoyl-CoA hydratase / 3-hydroxybutyryl-CoA epimerase: GQF42_37475.
- (2S,3S)-3-Hydroxy-2-methylbutanoyl-CoA <=> 2-Methylbut-2-enoyl-CoA. (2S,3S)-3-Hydroxy-2-methylbutanoyl-CoA <=> 2-Methylbut-2-enoyl-CoA + H2O (R04204, EC 4.2.1.17). Catalysed by enoyl-CoA hydratase: GQF42_29850; 3-hydroxyacyl-CoA dehydrogenase / enoyl-CoA hydratase / 3-hydroxybutyryl-CoA epimerase: GQF42_37475.
- 2-Octaprenyl-6-methoxy-1,4-benzoquinone <=> 2-Octaprenyl-3-methyl-6-methoxy-1,4-benzoquinone. 2-Octaprenyl-6-methoxy-1,4-benzoquinone + S-Adenosyl-L-methionine <=> 2-Octaprenyl-3-methyl-6-methoxy-1,4-benzoquinone + S-Adenosyl-L-homocysteine (R04990). Catalysed by demethylmenaquinone methyltransferase / 2-methoxy-6-polyprenyl-1,4-benzoquinol methylase: GQF42_25500.
- Butanoyl-CoA <=> Crotonoyl-CoA. Butanoyl-CoA + NADP+ <=> Crotonoyl-CoA + NADPH + H+ (R09738, EC 1.3.1.86). Catalysed by crotonyl-CoA reductase: ccrA (GQF42_34505).
- dTDP-6-deoxy-beta-L-talose <=> dTDP-L-rhamnose (R10279, EC 5.1.3.25). Catalysed by dTDP-L-rhamnose 4-epimerase: GQF42_04940.
- Very-long-chain acyl-CoA <=> Very-long-chain alpha-carboxyacyl-CoA. ATP + Very-long-chain acyl-CoA + HCO3- <=> ADP + Orthophosphate + Very-long-chain alpha-carboxyacyl-CoA (R13256, EC 6.4.1.-). Catalysed by acetyl-CoA/propionyl-CoA/long-chain acyl-CoA carboxylase, biotin carboxylase, biotin carboxyl carrier protein: GQF42_27155; propionyl-CoA/long-chain acyl-CoA carboxylase carboxyl transferase subunit: GQF42_27175; acyl-CoA carboxylase epsilon subunit: GQF42_27170.
- Links Very-long-chain acyl-[acyl-carrier protein] and Very-long-chain trans-2-enoyl-[acyl-carrier protein]. Very-long-chain acyl-[acyl-carrier protein] + NAD+ <=> Very-long-chain trans-2-enoyl-[acyl-carrier protein] + NADH + H+ (R13265, EC 1.3.1.118). Catalysed by meromycolic acid enoyl-[acyl-carrier protein] reductase: fabI.
- UDP-glucose <=> D-Glucose 1-phosphate. UTP + D-Glucose 1-phosphate <=> Diphosphate + UDP-glucose (R00289, EC 2.7.7.9). Catalysed by UTP--glucose-1-phosphate uridylyltransferase: galU (GQF42_09120), galU (GQF42_19700).
- D-Fructose <=> D-Fructose 6-phosphate. ATP + D-Fructose <=> ADP + D-Fructose 6-phosphate (R00760, EC 2.7.1.4). Catalysed by fructokinase: GQF42_12625.
- Sucrose <=> D-Fructose. Sucrose + H2O <=> D-Fructose + D-Glucose (R00801, EC 3.2.1.20, 3.2.1.26). Catalysed by alpha-glucosidase: GQF42_09510, GQF42_12530, GQF42_14145, GQF42_23480, GQF42_36950; beta-fructofuranosidase: GQF42_43010.
- alpha,alpha'-Trehalose 6-phosphate <=> alpha,alpha-Trehalose. alpha,alpha'-Trehalose 6-phosphate + H2O <=> alpha,alpha-Trehalose + Orthophosphate (R02778, EC 3.1.3.12). Catalysed by trehalose 6-phosphate phosphatase: otsB (GQF42_20955).
- (S)-3-Methyl-2-oxopentanoic acid + Enzyme N6-(lipoyl)lysine <=> [Dihydrolipoyllysine-residue (2-methylpropanoyl)transferase] S-(2-methylbutanoyl)dihydrolipoyllysine + CO2 (R04225, EC 1.2.4.4). Catalysed by 2-oxoisovalerate dehydrogenase E1 component subunit alpha: pdhA (GQF42_23175), pdhA (GQF42_23250); 2-oxoisovalerate dehydrogenase E1 component subunit beta: GQF42_23180, GQF42_23255.
- Prephytoene diphosphate <=> all-trans-Phytoene + Diphosphate (R07270, EC 2.5.1.32). Catalysed by 15-cis-phytoene synthase: hpnD.
- Enzyme N6-(dihydrolipoyl)lysine + NAD+ <=> Enzyme N6-(lipoyl)lysine + NADH + H+ (R07618, EC 1.8.1.4). Catalysed by dihydrolipoyl dehydrogenase: lpdA.
- Long-chain acyl-[acyl-carrier protein] + NAD+ <=> Long-chain trans-2-enoyl-[acyl-carrier protein] + NADH + H+ (R13261, EC 1.3.1.118). Catalysed by meromycolic acid enoyl-[acyl-carrier protein] reductase: fabI.

[Other genes on the map]
- GQF42_36740: nitric oxide synthase oxygenase [K00491; EC 1.14.14.47]
- GQF42_15215: enediyne biosynthesis protein CalE2 [K21169]
- sufS (GQF42_15230): enediyne biosynthesis protein CalE4 [K21171]
- GQF42_15225: enediyne biosynthesis protein CalE5 [K21172]
- GQF42_15220: methionine gamma-lyase [K21173]

The pathway described above: Biosynthesis of secondary metabolites - Streptomyces broussonetiae
KEGG pathway sbro01110

[Modules complete in this genome]
- Valine/isoleucine biosynthesis, pyruvate => valine / 2-oxobutanoate => isoleucine (M00019)
- C10-C20 isoprenoid biosynthesis, bacteria (M00364)
- C10-C20 isoprenoid biosynthesis, archaea (M00365)
- Histidine biosynthesis, PRPP => histidine (M00026)
- Pantothenate biosynthesis, valine/L-aspartate => pantothenate (M00119)
- C5 isoprenoid biosynthesis, non-mevalonate pathway (M00096)
- Leucine biosynthesis, 2-oxoisovalerate => 2-oxoisocaproate (M00432)
- Ornithine-ammonia cycle (M00978)
